Lactobacillus reuteri strain 482_54 (Tjmoutinho/Lactobacillus): Butanoate metabolism
Organism: Limosilactobacillus reuteri
3 reactions and 2 genes.
The model file names no subsystems; reactions are grouped by the subsystem or pathway that their identifiers have in BiGG, VMH, KEGG or MetaCyc, so a group may be only a fragment of its pathway.

reaction | equation | compartment | EC | gene rule | PMID
(R,R)-Butane-2,3-diol:NAD+ oxidoreductase | NAD + BDOH <=> NADH + H+ + ACTN | cytosol | 1.1.1.4 | 1598_._177_._peg_._2105 | -
(R)-Acetoin racemase | ACTN <=> (S)-Acetoin | cytosol | 5.1.2.4 | 1598_._177_._peg_._1283 | -
Acetoin:NAD+ oxidoreductase | NAD + ACTN <=> NADH + H+ + DTYL | cytosol | 1.1.1.-, 1.1.1.304, 1.1.1.5 | 1598_._177_._peg_._2105 | -